Cardiolipin Biosynthesis CL(15:0/20:0/i-22:0/25:0) (PW305867)

Organism: Mus musculus
Category: Metabolic
Propagated by homology from PW223894

Reactions among these elements
1. Dihydroxyacetone phosphate + NADH => Glycerol 3-phosphate + NAD; catalysed by Glycerol-3-phosphate dehydrogenase [NAD(+)], cytoplasmic (Gpd1)
2. CDP-DG(15:0/15:0) + Glycerol 3-phosphate => PGP(15:0/15:0) + Cytidine monophosphate; catalysed by CDP-diacylglycerol--glycerol-3-phosphate 3-phosphatidyltransferase, mitochondrial

Proteins
Glycerol-3-phosphate dehydrogenase [NAD(+)], cytoplasmic (Gpd1, P13707); 1-Acyl-sn-glycerol-3-phosphate acyltransferase epsilon (Agpat5, Q9D1E8); Phosphatidate cytidylyltransferase 2 (Cds2, Q99L43); CDP-diacylglycerol--glycerol-3-phosphate 3-phosphatidyltransferase, mitochondrial (Pgs1, Q8BHF7); Phosphatidylglycerophosphatase and protein-tyrosine phosphatase 1 (Ptpmt1, Q66GT5)

Metabolites
CDP-DG(15:0/15:0); Cytidine monophosphate; Cytidine triphosphate; Dihydroxyacetone phosphate; Glycerol 3-phosphate; LysoPA(15:0/0:0); NAD; NADH; Oleoyl-CoA; PA(15:0/15:0); PG(16:0/16:0); PGP(15:0/15:0); Tetradecanoyl-CoA 

Description
Cardiolipin (CL) is an important component of the inner mitochondrial membrane where it constitutes about 20% of the total lipid composition. It is essential for the optimal function of numerous enzymes that are involved in mitochondrial energy metabolism (Wikipedia). Cardiolipin biosynthesis occurs mainly in the mitochondria, but there also exists an alternative synthesis route for CDP-diacylglycerol that takes place in the endoplasmic reticulum. This second route may supplement this pathway. All membrane-localized enzymes are coloured dark green in the image. First, dihydroxyacetone phosphate (or glycerone phosphate) from glycolysis is used by the cytosolic enzyme glycerol-3-phosphate dehydrogenase [NAD(+)] to synthesize sn-glycerol 3-phosphate. Second, the mitochondrial outer membrane enzyme glycerol-3-phosphate acyltransferase esterifies an acyl-group to the sn-1 position of sn-glycerol 3-phosphate to form 1-acyl-sn-glycerol 3-phosphate (lysophosphatidic acid or LPA). Third, the enzyme 1-acyl-sn-glycerol-3-phosphate acyltransferase converts LPA into phosphatidic acid (PA or 1,2-diacyl-sn-glycerol 3-phosphate) by esterifying an acyl-group to the sn-2 position of the glycerol backbone. PA is then transferred to the inner mitochondrial membrane to continue cardiolipin synthesis. Fourth, magnesium-dependent phosphatidate cytidylyltransferase catalyzes the conversion of PA into CDP-diacylglycerol. Fifth, CDP-diacylglycerol--glycerol-3-phosphate 3-phosphatidyltransferase synthesizes phosphatidylglycerophosphate (PGP). Sixth, phosphatidylglycerophosphatase and protein-tyrosine phosphatase dephosphorylates PGP to form phosphatidylglycerol (PG). Last, cardiolipin synthase catalyzes the synthesis of cardiolipin by transferring a phosphatidyl group from a second CDP-diacylglycerol to PG. It requires a divalent metal cation cofactor.